AGORA2 Shigella flexneri 6603 63: Purine synthesis
Organism: Shigella flexneri 6603 63
13 reactions and 12 genes.

1. adenylsuccinate lyase, EC 4.3.2.2
   N6-(1,2-Dicarboxyethyl)-AMP ⇌ AMP + Fumarate  (cytosol)
   Genes: BD04_RS07040
   Rhea 16856; KEGG R01083; MetaNetX MNXR95493

2. adenylosuccinate lyase, EC 4.3.2.2
   (S)-2-[5-Amino-1-(5-phospho-D-ribosyl)imidazole-4-carboxamido]succinate ⇌ 5-Amino-1-(5-Phospho-D-ribosyl)imidazole-4-carboxamide + Fumarate  (cytosol)
   Genes: BD04_RS07040
   MetaNetX MNXR95494

3. Phosphoribosylaminoimidazolecarboxamide Formyltransferase, EC 2.1.2.3
   10-Formyltetrahydrofolate + 5-Amino-1-(5-Phospho-D-ribosyl)imidazole-4-carboxamide ⇌ 5-Formamido-1-(5-phospho-D-ribosyl)imidazole-4-carboxamide + 5,6,7,8-Tetrahydrofolate  (cytosol)
   Genes: 766161.3.3_12.peg
   Rhea 22195; KEGG R04560; MetaNetX MNXR95639

4. IMP Cyclohydrolase, EC 2.1.2.3, 3.5.4.10
   H2O + IMP ⇌ 5-Formamido-1-(5-phospho-D-ribosyl)imidazole-4-carboxamide  (cytosol)
   Genes: 766161.3.3_12.peg
   Rhea 18448; KEGG R01127; MetaNetX MNXR100783

5. Glutamine Phosphoribosyldiphosphate Amidotransferase, EC 2.4.2.14
   L-glutamine + H2O + 5-Phospho-alpha-D-ribose 1-diphosphate → L-glutamate + Diphosphate + 5-Phospho-beta-D-ribosylamine  (cytosol)
   Genes: 766161.3.2825.peg
   Rhea 14908; KEGG R01072; MetaNetX MNXR100287

6. phosphoribosylglycinamide synthetase, EC 6.3.4.13
   ATP + Glycine + 5-Phospho-beta-D-ribosylamine → ADP + N1-(5-Phospho-D-ribosyl)glycinamide + H+ + phosphate  (cytosol)
   Genes: 766161.3.4.peg
   MetaNetX MNXR69784

7. phosphoribosylglycinamide formyltransferase, irreversible, EC 2.1.2.2
   10-Formyltetrahydrofolate + N1-(5-Phospho-D-ribosyl)glycinamide → N2-Formyl-N1-(5-phospho-D-ribosyl)glycinamide + H+ + 5,6,7,8-Tetrahydrofolate  (cytosol)
   Genes: 766161.3.2176_4.peg or 766161.3.3010_3.peg
   MetaNetX MNXR2551

8. Phosphoribosylformylglycinamidine Synthase, EC 6.3.5.3
   ATP + N2-Formyl-N1-(5-phospho-D-ribosyl)glycinamide + L-glutamine + H2O → ADP + 2-(Formamido)-N1-(5-phospho-D-ribosyl)acetamidine + L-glutamate + H+ + phosphate  (cytosol)
   Genes: 766161.3.3096_5_6.peg or 766161.3.3096_5_6.peg
   MetaNetX MNXR103165

9. phosphoribosylaminoimidazole synthase, EC 6.3.3.1
   ATP + 2-(Formamido)-N1-(5-phospho-D-ribosyl)acetamidine → ADP + 5-amino-1-(5-phospho-D-ribosyl)imidazole + 2 H+ + phosphate  (cytosol)
   Genes: 766161.3.3009_8.peg
   MetaNetX MNXR103157

10. Phosphoribosylaminoimidazole carboxylase, EC 4.1.1.21
   5-amino-1-(5-phospho-D-ribosyl)imidazole + ATP + Bicarbonate → 5-amino-1-(5-phospho-D-ribosyl)imidazole-4-carboxylate + ADP + H+ + phosphate  (cytosol)
   Genes: 766161.3.558_15.peg
   MetaNetX MNXR79878

11. phosphoribosylaminoimidazolesuccinocarboxamide synthase, EC 6.3.2.6
   5-amino-1-(5-phospho-D-ribosyl)imidazole-4-carboxylate + L-aspartate + ATP → (S)-2-[5-Amino-1-(5-phospho-D-ribosyl)imidazole-4-carboxamido]succinate + ADP + H+ + phosphate  (cytosol)
   Genes: 766161.3.2980_10.peg
   MetaNetX MNXR103158

12. GAR transformylase-T, EC 2.1.2.-
   ATP + Formate + N1-(5-Phospho-D-ribosyl)glycinamide → ADP + N2-Formyl-N1-(5-phospho-D-ribosyl)glycinamide + H+ + phosphate  (cytosol)
   Genes: BD04_RS10710
   MetaNetX MNXR2552

13. Insosine Kinase, EC 2.7.1.73
   ATP + Inosine → ADP + H+ + IMP  (cytosol)
   Genes: BD04_RS02690
   Rhea 21143; KEGG R01131; MetaNetX MNXR100845

Genes: BD04_RS07040, 766161.3.3_12.peg, 766161.3.558_15.peg, 766161.3.2176_4.peg, 766161.3.3010_3.peg, BD04_RS10710, 766161.3.2825.peg, BD04_RS02690, 766161.3.4.peg, 766161.3.3009_8.peg, 766161.3.2980_10.peg, 766161.3.3096_5_6.peg